Butanoate metabolism in Clostridioides difficile 630
Subsystem of Clostridium difficile 630 (csbl/Jenior_CdifficileGENRE_2021), a genome-scale metabolic model of Clostridioides difficile 630. It holds 3 reactions and 4 genes.
The model file names no subsystems; reactions are grouped by the subsystem or pathway that their identifiers have in BiGG, VMH, KEGG or MetaCyc, so a group may be only a fragment of its pathway.

1. acetyl-CoA: 4-hydroxybutanoate CoA transferase (rxn03641_c), EC 2.8.3.-
   Acetyl-CoA + 4-Hydroxybutanoate → Acetate + 4-Hydroxybutyryl-CoA  (cytosol)
   Genes: 272563.8.peg.2456

2. Phosphate butyrltransferase (rxn00871_c), EC 2.3.1.19
   Phosphate + Butyryl-CoA → CoA + Butanoylphosphate  (cytosol)
   Genes: 272563.120.peg.124

3. ATP:butanoate 1-phosphotransferase (rxn01236_c), EC 2.7.2.7
   ADP + Butanoylphosphate → ATP + Butyrate  (cytosol)
   Genes: 272563.8.peg.129 or 272563.8.peg.2496

Genes: 272563.8.peg.2456, 272563.8.peg.129, 272563.8.peg.2496, 272563.120.peg.124